Phosphonate and phosphinate metabolism in Nitrosococcus oceani (strain ATCC 19707 / NCIMB 11848)
Subsystem of Path2Models BMID000000140901, a genome-scale metabolic model of Nitrosococcus oceani (strain ATCC 19707 / NCIMB 11848). It holds 2 reactions and 3 genes.
The model assigns no subsystems; reactions are grouped by the KEGG pathway of their KEGG reaction, so a group may be only a fragment of its pathway. Arrows are two-way because the pipeline did not curate directions.

1. phosphoenolpyruvate 2,3-phosphonomutase, EC 5.4.2.9
   H(+) + phosphoenolpyruvate ⇌ 3-phosphonatopyruvate  (intracellular)
   Genes: Noc_1317 or MetaCyc_GCI3_1337_MONOMER

2. (2-Aminoethyl)phosphonate:pyruvate aminotransferase, EC 2.6.1.37
   (2-aminoethyl)phosphonic acid zwitterion + pyruvate ⇌ L-alanine zwitterion + phosphonoacetaldehyde  (intracellular)
   Genes: Noc_1315

Genes: Noc_1317, MetaCyc_GCI3_1337_MONOMER, Noc_1315